One subsystem of Lactobacillus sp. UBA5814 (Tjmoutinho/Lactobacillus), a genome-scale metabolic model of Lactobacillus sp. UBA5814: 6 reactions and 1 gene.
The model file names no subsystems; reactions are grouped by the subsystem or pathway that their identifiers have in BiGG, VMH, KEGG or MetaCyc, so a group may be only a fragment of its pathway.

- Acetyl-CoA + Hexanoyl-CoA <=> CoA + 3-Oxooctanoyl-CoA in the cytosol. Hexanoyl-CoA:acetyl-CoA C-acyltransferase (EC 2.3.1.16), encoded by 1946730_._3_._peg_._195.
- Acetyl-CoA + Octanoyl-CoA <=> CoA + 3-Oxodecanoyl-CoA in the cytosol. Octanoyl-CoA:acetyl-CoA C-acyltransferase (EC 2.3.1.16), encoded by 1946730_._3_._peg_._195.
- Acetyl-CoA + Myristoyl-CoA <=> CoA + 3-Oxopalmitoyl-CoA in the cytosol. myristoyl-CoA:acetylCoA C-myristoyltransferase (EC 2.3.1.155, 2.3.1.16), encoded by 1946730_._3_._peg_._195.
- Acetyl-CoA + Decanoyl-CoA <=> CoA + 3-Oxododecanoyl-CoA in the cytosol. Decanoyl-CoA:acetyl-CoA C-acyltransferase (EC 2.3.1.16), encoded by 1946730_._3_._peg_._195.
- Acetyl-CoA + Butyryl-CoA <=> CoA + 3-Oxohexanoyl-CoA in the cytosol. butanoyl-CoA:acetyl-CoA C-butanoyltransferase (EC 2.3.1.16, 2.3.1.9), encoded by 1946730_._3_._peg_._195 or 1946730_._3_._peg_._195.
- Acetyl-CoA + Lauroyl-CoA <=> CoA + 3-Oxotetradecanoyl-CoA in the cytosol. Lauroyl-CoA:acetyl-CoA C-acyltransferase (EC 2.3.1.16), encoded by 1946730_._3_._peg_._195.

Subsystem: Fatty acid elongation